One subsystem of EMBL GEMs Eubacterium eligens ATCC 27750, a genome-scale metabolic model of Eubacterium eligens ATCC 27750: 3 reactions and 3 genes.
The model file names no subsystems; reactions are grouped by the subsystem or pathway that their identifiers have in BiGG, VMH, KEGG or MetaCyc, so a group may be only a fragment of its pathway.

1. 2C-methyl-D-erythritol 2,4 cyclodiphosphate dehydratase
   2-C-methyl-D-erythritol 2,4-cyclodiphosphate + H+ + Ferredoxin (reduced form 4:2) => 1-hydroxy-2-methyl-2-(E)-butenyl 4-diphosphate + H2O + Ferredoxin (oxidized form 4:2)  (cytosol)
   Genes: ispG

2. 5,10-methylenetetrahydrofolate reductase (FADH2), EC 1.7.99.5
   Flavin adenine dinucleotide reduced + H+ + 5,10-Methylenetetrahydrofolate => 5-Methyltetrahydrofolate + Flavin adenine dinucleotide oxidized  (cytosol)
   Genes: EUBELI_RS06220

3. Phosphopantothenate-cysteine ligase, EC 6.3.2.5
   D-4'-Phosphopantothenate + CTP + L-Cysteine => N-((R)-4-Phosphopantothenoyl)-L-cysteine + CDP + H+ + Phosphate  (cytosol)
   Genes: coaBC

Genes: ispG, EUBELI_RS06220, coaBC

Subsystem: Vitamins and Cofactor Biosynthesis